# Base excision repair - Escherichia coli 55989 (EAEC)
KEGG pathway eck03410
Organism: Escherichia coli 55989 (EAEC) (Prokaryotes > Bacteria > Enterobacteria > Escherichia)
The steps and any description are KEGG's general ones. This genome's genes are matched to them by orthology.
Class: Genetic Information Processing > Replication and repair

## Genes
- nth (EC55989_1801): DNA glycosylase and apyrimidinic (AP) lyase (endonuclease III) [K10773; EC 3.2.2.-, 4.2.99.18]
- ung (EC55989_2869): uracil-DNA-glycosylase [K03648; EC 3.2.2.27]
- mutY (EC55989_3254): adenine DNA glycosylase [K03575; EC 3.2.2.31]
- mutM (EC55989_4099): formamidopyrimidine/5-formyluracil/5-hydroxymethyluracil DNA glycosylase [K10563; EC 3.2.2.23, 4.2.99.18]
- nei (EC55989_0697): endonuclease VIII; 5-formyluracil/5-hydroxymethyluracil DNA glycosylase [K05522; EC 3.2.2.-, 4.2.99.18]
- alkA (EC55989_2324): 3-methyl-adenine DNA glycosylase II [K01247; EC 3.2.2.21]
- tag (EC55989_4005): 3-methyl-adenine DNA glycosylase I, constitutive [K01246; EC 3.2.2.20]
- ygjF (EC55989_3483): G/U mismatch-specific DNA glycosylase [K03649; EC 3.2.2.28]
- xthA (EC55989_1917): exonuclease III [K01142; EC 3.1.11.2]
- nfo (EC55989_2412): endonuclease IV with intrinsic 3'-5' exonuclease activity [K01151; EC 3.1.21.2]
- polA (EC55989_4339): fused DNA polymerase I 5'->3' exonuclease; 3'->5' polymerase; 3'->5' exonuclease [K02335; EC 2.7.7.7]
- recJ (EC55989_3178): ssDNA exonuclease, 5'--> 3'-specific [K07462; EC 3.1.-.-]
- ligA (EC55989_2701): DNA ligase, NAD(+)-dependent [K01972; EC 6.5.1.2]
- ligB (EC55989_4112): DNA ligase, NAD(+)-dependent [K01972; EC 6.5.1.2]
